One subsystem of SRR9220455.asm1 (Gibbons-Lab/2021_microbiome_course_data), a genome-scale metabolic model of an organism or community that the file does not name: 31 reactions and 35 genes.
The model file names no subsystems; reactions are grouped by the subsystem or pathway that their identifiers have in BiGG, VMH, KEGG or MetaCyc, so a group may be only a fragment of its pathway.

- 5-amino-1-(5-phospho-D-ribosyl)imidazole-4-carboxylate <=> 5-phosphoribosyl-5-carboxyaminoimidazole in the cytosol. Phosphoribosylaminoimidazole carboxylase (mutase rxn) (EC 5.4.99.18), encoded by k141_122_24. Rhea 13193, 13194; KEGG R07405; MetaNetX MNXR95645.
- Aminoimidazole-riboside + ATP => ADP + 5-amino-1-(5-phospho-D-ribosyl)imidazole + 3 H+ in the cytosol. Aminoimidazole riboside kinase, encoded by k141_102_98. MetaNetX MNXR95647.
- 5-amino-1-(5-phospho-D-ribosyl)imidazole + ATP + Bicarbonate => 5-phosphoribosyl-5-carboxyaminoimidazole + ADP + H+ + Phosphate in the cytosol. Phosphoribosylaminoimidazole carboxylase (EC 6.3.4.18), encoded by k141_122_25. Rhea 19317, 19318; MetaNetX MNXR95644.
- L-Aspartate + Carbamoyl phosphate => N-Carbamoyl-L-aspartate + H+ + Phosphate in the cytosol. Aspartate carbamoyltransferase (EC 2.1.3.2), encoded by k141_89_15 or k141_89_209 or (k141_89_14 and k141_89_15). Rhea 20013, 20014; KEGG R01397; MetaNetX MNXR96080.
- (S)-Dihydroorotate + H2O <=> N-Carbamoyl-L-aspartate + H+ in the cytosol. Dihydroorotase (EC 3.5.2.3), encoded by k141_122_35 or k141_70_35 or k141_89_15 or k141_89_88. Rhea 24296, 24297; KEGG R01993; MetaNetX MNXR97428.
- ATP + L-Glutamine + H2O + UTP => ADP + CTP + L-Glutamate + 2 H+ + Phosphate in the cytosol. CTP synthase (glutamine) (EC 6.3.4.2), encoded by k141_65_386. Rhea 26426, 26427; KEGG R00573; MetaNetX MNXR96945.
- (S)-Dihydroorotate + Ubiquinone-8 => Orotate + Ubiquinol-8 in the cytosol. Dihydoorotic acid dehydrogenase (quinone8), encoded by k141_20_70. Rhea 28687, 28688; MetaNetX MNXR97418.
- Orotidine 5'-phosphate + Diphosphate <=> Orotate + 5-Phospho-alpha-D-ribose 1-diphosphate in the cytosol. Orotate phosphoribosyltransferase (EC 2.4.2.10), encoded by k141_95_46. Rhea 10380, 10381; KEGG R01870; MetaNetX MNXR102231.
- L-Glutamine + H2O + 5-Phospho-alpha-D-ribose 1-diphosphate => L-Glutamate + Diphosphate + 5-Phospho-beta-D-ribosylamine in the cytosol. Glutamine phosphoribosyldiphosphate amidotransferase (EC 2.4.2.14), encoded by k141_102_62. Rhea 14905, 14906; KEGG R01072; MetaNetX MNXR100287.
- ATP + Glycine + 5-Phospho-beta-D-ribosylamine <=> ADP + N1-(5-Phospho-D-ribosyl)glycinamide + H+ + Phosphate in the cytosol. Phosphoribosylglycinamide synthase (EC 6.3.4.13), encoded by k141_91_2. KEGG R04144; MetaNetX MNXR103139.
- 10-Formyltetrahydrofolate + N1-(5-Phospho-D-ribosyl)glycinamide <=> N2-Formyl-N1-(5-phospho-D-ribosyl)glycinamide + H+ + 5,6,7,8-Tetrahydrofolate in the cytosol. Phosphoribosylglycinamide formyltransferase (EC 2.1.2.2), encoded by k141_102_234 or k141_28_120 or k141_91_2. Rhea 15053, 15054; KEGG R04325; MetaNetX MNXR99623.
- ATP + N2-Formyl-N1-(5-phospho-D-ribosyl)glycinamide + L-Glutamine + H2O => ADP + 2-(Formamido)-N1-(5-phospho-D-ribosyl)acetamidine + L-Glutamate + 2 H+ + Phosphate in the cytosol. Phosphoribosylformylglycinamidine synthase (EC 6.3.5.3), encoded by k141_102_295. Rhea 17129, 17130; MetaNetX MNXR138721.
- ATP + 2-(Formamido)-N1-(5-phospho-D-ribosyl)acetamidine => ADP + 5-amino-1-(5-phospho-D-ribosyl)imidazole + H+ + Phosphate in the cytosol. Phosphoribosylaminoimidazole synthase (EC 6.3.3.1), encoded by k141_102_233 or k141_91_2. Rhea 23032, 23033; MetaNetX MNXR138720.
- 10-Formyltetrahydrofolate + 5-Amino-1-(5-Phospho-D-ribosyl)imidazole-4-carboxamide <=> 5-Formamido-1-(5-phospho-D-ribosyl)imidazole-4-carboxamide + 5,6,7,8-Tetrahydrofolate in the cytosol. Phosphoribosylaminoimidazolecarboxamide formyltransferase (EC 2.1.2.3), encoded by k141_91_1. Rhea 22192, 22193; KEGG R04560; MetaNetX MNXR95639.
- H2O + IMP <=> 5-Formamido-1-(5-phospho-D-ribosyl)imidazole-4-carboxamide in the cytosol. IMP cyclohydrolase (EC 2.1.2.3, 3.5.4.10), encoded by k141_91_1. Rhea 18445, 18446; KEGG R01127; MetaNetX MNXR100783.
- ATP + Formate + N1-(5-Phospho-D-ribosyl)glycinamide => ADP + N2-Formyl-N1-(5-phospho-D-ribosyl)glycinamide + H+ + Phosphate in the cytosol. GAR transformylase-T (EC 2.1.2.-), encoded by k141_102_234 or k141_28_120. Rhea 24829, 24830; KEGG R06974; MetaNetX MNXR100042.
- (S)-Dihydroorotate + Menaquinone 8 => Menaquinol 8 + Orotate in the cytosol. Dihydroorotic acid (menaquinone-8), encoded by k141_20_70. Rhea 29199, 29200; MetaNetX MNXR97421.
- (S)-Dihydroorotate + O2 => Hydrogen peroxide + Orotate in the cytosol. Dihydoorotic acid dehydrogenase  irreversible (EC 1.3.99.11), encoded by k141_17_105 or k141_20_70. Rhea 15441, 15442; MetaNetX MNXR97426.
- H+ + Orotidine 5'-phosphate => CO2 + UMP in the cytosol. Orotidine-5'-phosphate decarboxylase (EC 4.1.1.23), encoded by k141_22_118 or k141_95_46. Rhea 11596, 11597; KEGG R00965; MetaNetX MNXR102190.
- 5-amino-1-(5-phospho-D-ribosyl)imidazole-4-carboxylate + L-Aspartate + ATP => (S)-2-[5-Amino-1-(5-phospho-D-ribosyl)imidazole-4-carboxamido]succinate + ADP + H+ + Phosphate in the cytosol. Phosphoribosylaminoimidazolesuccinocarboxamide synthase (EC 6.3.2.6), encoded by k141_102_210. Rhea 22628, 22629; KEGG R04591; MetaNetX MNXR108987.
- (S)-2-[5-Amino-1-(5-phospho-D-ribosyl)imidazole-4-carboxamido]succinate <=> 5-Amino-1-(5-Phospho-D-ribosyl)imidazole-4-carboxamide + Fumarate in the cytosol. Adenylosuccinate lyase (EC 4.3.2.2), encoded by k141_70_105. Rhea 23920, 23921; KEGG R04559; MetaNetX MNXR108966.
- N6-(1,2-Dicarboxyethyl)-AMP <=> AMP + Fumarate in the cytosol. Adenylsuccinate lyase (EC 4.3.2.2), encoded by k141_70_105. Rhea 16853, 16854; KEGG R01083; MetaNetX MNXR95493.
- (S)-Dihydroorotate + Fumarate => Orotate + Succinate in the cytosol. Fumarate dependent DHORD (EC 1.3.98.1), encoded by k141_20_70. Rhea 30059, 30060; KEGG R01867; MetaNetX MNXR97425.
- ATP + Pseudouridine => ADP + H+ + Pseudouridine 5 phosphate in the cytosol. Pseudouridine kinase, encoded by k141_17_86.
- Alpha-D-Ribose 5-phosphate + Uracil <=> H2O + Pseudouridine 5 phosphate in the cytosol. YUMP synthetase, encoded by k141_119_100 or k141_17_87 or k141_89_233 or (k141_17_68 and k141_22_104 and k141_48_3). MetaNetX MNXR103310.
- L-Aspartate + GTP + IMP => N6-(1,2-Dicarboxyethyl)-AMP + GDP + 2 H+ + Phosphate in the cytosol. Adenylosuccinate synthase (EC 6.3.4.4), encoded by k141_33_171. Rhea 15753, 15754; KEGG R01135; MetaNetX MNXR95495.
- DATP + GMP <=> DADP + GDP in the cytosol. Guanylate kinase  GMPdATP (EC 2.7.4.8), encoded by k141_95_20. MetaNetX MNXR100145.
- GMP + 2 H+ + NADPH => IMP + NADP+ + Ammonium in the cytosol. GMP reductase (EC 1.7.1.7), encoded by k141_89_277. Rhea 17185, 17186; KEGG R01134; MetaNetX MNXR100382.
- H2O + IMP + NAD+ => H+ + NADH + Xanthosine 5'-phosphate in the cytosol. IMP dehydrogenase (EC 1.1.1.205), encoded by k141_102_243. Rhea 11708, 11709; KEGG R01130; MetaNetX MNXR100830.
- ATP + Ammonium + Xanthosine 5'-phosphate => AMP + GMP + 2 H+ + Diphosphate in the cytosol. GMP synthase (EC 6.3.5.2), encoded by k141_102_242. Rhea 18301, 18302; KEGG R01230; MetaNetX MNXR100383.
- ATP + L-Glutamine + H2O + Xanthosine 5'-phosphate => AMP + L-Glutamate + GMP + 2 H+ + Diphosphate in the cytosol. GMP synthase (EC 6.3.5.2), encoded by k141_102_242. Rhea 11680, 11681; KEGG R01231; MetaNetX MNXR100384.

Subsystem: Purine and Pyrimidine Biosynthesis